# Fatty acid metabolism - Photobacterium atrarenae
KEGG pathway pate01212
Organism: Photobacterium atrarenae (Prokaryotes > Bacteria > other Gammaproteobacteria > Photobacterium)
Genes are placed on KEGG's reference pathway by orthology. The organism may not use every step.
Only part of this genome's gene assignments is listed here.
Class: Pathway map

Fatty acid biosynthesis, elongation (module M00083, complete in this genome)
1) Acetyl-[acyl-carrier protein] + Malonyl-[acyl-carrier protein] => Acetoacetyl-[acp]. Acetyl-[acyl-carrier protein] + Malonyl-[acyl-carrier protein] <=> Acetoacetyl-[acp] + CO2 + Acyl-carrier protein (R04355, EC 2.3.1.179, 2.3.1.41). Catalysed by 3-oxoacyl-[acyl-carrier-protein] synthase I: fabB (NNL38_11440), NNL38_17675; 3-oxoacyl-[acyl-carrier-protein] synthase II: fabF (NNL38_10515), fabF (NNL38_18380).
2) Acetoacetyl-[acp] => (3R)-3-Hydroxybutanoyl-[acyl-carrier protein]. (3R)-3-Hydroxybutanoyl-[acyl-carrier protein] + NADP+ <=> Acetoacetyl-[acp] + NADPH + H+ (R04533, EC 1.1.1.100). Catalysed by 3-oxoacyl-[acyl-carrier protein] reductase: fabG (NNL38_10525), NNL38_16100, NNL38_17665, fabG (NNL38_23025).
3) (3R)-3-Hydroxybutanoyl-[acyl-carrier protein] => But-2-enoyl-[acyl-carrier protein]. (3R)-3-Hydroxybutanoyl-[acyl-carrier protein] <=> But-2-enoyl-[acyl-carrier protein] + H2O (R04428, EC 4.2.1.59). Catalysed by 3-hydroxyacyl-[acyl-carrier protein] dehydratase / trans-2-decenoyl-[acyl-carrier protein] isomerase: fabA (NNL38_07940); 3-hydroxyacyl-[acyl-carrier-protein] dehydratase: fabZ (NNL38_03055).
4) But-2-enoyl-[acyl-carrier protein] => Butyryl-[acp]. Butyryl-[acp] + NAD+ <=> But-2-enoyl-[acyl-carrier protein] + NADH + H+ (R04429, EC 1.3.1.9). Catalysed by enoyl-[acyl-carrier protein] reductase / trans-2-enoyl-CoA reductase (NAD+): NNL38_05460, NNL38_19710.
5) Butyryl-[acp] + Malonyl-[acyl-carrier protein] => 3-Oxohexanoyl-[acp]. Butyryl-[acp] + Malonyl-[acyl-carrier protein] <=> 3-Oxohexanoyl-[acp] + CO2 + Acyl-carrier protein (R04952, EC 2.3.1.179, 2.3.1.41). Catalysed by 3-oxoacyl-[acyl-carrier-protein] synthase I: fabB, NNL38_17675; 3-oxoacyl-[acyl-carrier-protein] synthase II: fabF.
6) 3-Oxohexanoyl-[acp] => (3R)-3-Hydroxyhexanoyl-[acyl-carrier protein]. (3R)-3-Hydroxyhexanoyl-[acyl-carrier protein] + NADP+ <=> 3-Oxohexanoyl-[acp] + NADPH + H+ (R04953, EC 1.1.1.100). Catalysed by 3-oxoacyl-[acyl-carrier protein] reductase: fabG, NNL38_16100, NNL38_17665.
7) (3R)-3-Hydroxyhexanoyl-[acyl-carrier protein] => trans-Hex-2-enoyl-[acp]. (3R)-3-Hydroxyhexanoyl-[acyl-carrier protein] <=> trans-Hex-2-enoyl-[acp] + H2O (R04954, EC 4.2.1.59). Catalysed by 3-hydroxyacyl-[acyl-carrier protein] dehydratase / trans-2-decenoyl-[acyl-carrier protein] isomerase: fabA; 3-hydroxyacyl-[acyl-carrier-protein] dehydratase: fabZ.
8) trans-Hex-2-enoyl-[acp] => Hexanoyl-[acp]. Hexanoyl-[acp] + NAD+ <=> trans-Hex-2-enoyl-[acp] + NADH + H+ (R04955, EC 1.3.1.9). Catalysed by enoyl-[acyl-carrier protein] reductase / trans-2-enoyl-CoA reductase (NAD+): NNL38_05460, NNL38_19710.
9) Hexanoyl-[acp] + Malonyl-[acyl-carrier protein] => 3-Oxooctanoyl-[acp]. Hexanoyl-[acp] + Malonyl-[acyl-carrier protein] <=> 3-Oxooctanoyl-[acp] + CO2 + Acyl-carrier protein (R04957, EC 2.3.1.179, 2.3.1.41). Catalysed by 3-oxoacyl-[acyl-carrier-protein] synthase I: fabB, NNL38_17675; 3-oxoacyl-[acyl-carrier-protein] synthase II: fabF.
10) 3-Oxooctanoyl-[acp] => (3R)-3-Hydroxyoctanoyl-[acyl-carrier protein]. (3R)-3-Hydroxyoctanoyl-[acyl-carrier protein] + NADP+ <=> 3-Oxooctanoyl-[acp] + NADPH + H+ (R04536, EC 1.1.1.100). Catalysed by 3-oxoacyl-[acyl-carrier protein] reductase: fabG, NNL38_16100, NNL38_17665.
11) (3R)-3-Hydroxyoctanoyl-[acyl-carrier protein] => trans-Oct-2-enoyl-[acp]. (3R)-3-Hydroxyoctanoyl-[acyl-carrier protein] <=> trans-Oct-2-enoyl-[acp] + H2O (R04537, EC 4.2.1.59). Catalysed by 3-hydroxyacyl-[acyl-carrier protein] dehydratase / trans-2-decenoyl-[acyl-carrier protein] isomerase: fabA; 3-hydroxyacyl-[acyl-carrier-protein] dehydratase: fabZ.
12) trans-Oct-2-enoyl-[acp] => Octanoyl-[acp]. Octanoyl-[acp] + NAD+ <=> trans-Oct-2-enoyl-[acp] + NADH + H+ (R04958, EC 1.3.1.9). Catalysed by enoyl-[acyl-carrier protein] reductase / trans-2-enoyl-CoA reductase (NAD+): NNL38_05460, NNL38_19710.
13) Octanoyl-[acp] + Malonyl-[acyl-carrier protein] => 3-Oxodecanoyl-[acp]. Octanoyl-[acp] + Malonyl-[acyl-carrier protein] <=> 3-Oxodecanoyl-[acp] + CO2 + Acyl-carrier protein (R04960, EC 2.3.1.179, 2.3.1.41). Catalysed by 3-oxoacyl-[acyl-carrier-protein] synthase I: fabB, NNL38_17675; 3-oxoacyl-[acyl-carrier-protein] synthase II: fabF.
14) 3-Oxodecanoyl-[acp] => (3R)-3-Hydroxydecanoyl-[acyl-carrier protein]. (3R)-3-Hydroxydecanoyl-[acyl-carrier protein] + NADP+ <=> 3-Oxodecanoyl-[acp] + NADPH (R04534, EC 1.1.1.100). Catalysed by 3-oxoacyl-[acyl-carrier protein] reductase: fabG, NNL38_16100, NNL38_17665.
15) (3R)-3-Hydroxydecanoyl-[acyl-carrier protein] => trans-Dec-2-enoyl-[acp]. (3R)-3-Hydroxydecanoyl-[acyl-carrier protein] <=> trans-Dec-2-enoyl-[acp] + H2O (R04535, EC 4.2.1.59). Catalysed by 3-hydroxyacyl-[acyl-carrier protein] dehydratase / trans-2-decenoyl-[acyl-carrier protein] isomerase: fabA; 3-hydroxyacyl-[acyl-carrier-protein] dehydratase: fabZ.
16) trans-Dec-2-enoyl-[acp] => Decanoyl-[acp]. Decanoyl-[acp] + NAD+ <=> trans-Dec-2-enoyl-[acp] + NADH + H+ (R04961, EC 1.3.1.9). Catalysed by enoyl-[acyl-carrier protein] reductase / trans-2-enoyl-CoA reductase (NAD+): NNL38_05460, NNL38_19710.
17) Decanoyl-[acp] + Malonyl-[acyl-carrier protein] => 3-Oxododecanoyl-[acp]. Decanoyl-[acp] + Malonyl-[acyl-carrier protein] <=> 3-Oxododecanoyl-[acp] + CO2 + Acyl-carrier protein (R04963, EC 2.3.1.179, 2.3.1.41). Catalysed by 3-oxoacyl-[acyl-carrier-protein] synthase I: fabB, NNL38_17675; 3-oxoacyl-[acyl-carrier-protein] synthase II: fabF.
18) 3-Oxododecanoyl-[acp] => (3R)-3-Hydroxydodecanoyl-[acyl-carrier protein]. (3R)-3-Hydroxydodecanoyl-[acyl-carrier protein] + NADP+ <=> 3-Oxododecanoyl-[acp] + NADPH + H+ (R04964, EC 1.1.1.100). Catalysed by 3-oxoacyl-[acyl-carrier protein] reductase: fabG, NNL38_16100, NNL38_17665.
19) (3R)-3-Hydroxydodecanoyl-[acyl-carrier protein] => trans-Dodec-2-enoyl-[acp]. (3R)-3-Hydroxydodecanoyl-[acyl-carrier protein] <=> trans-Dodec-2-enoyl-[acp] + H2O (R04965, EC 4.2.1.59). Catalysed by 3-hydroxyacyl-[acyl-carrier protein] dehydratase / trans-2-decenoyl-[acyl-carrier protein] isomerase: fabA; 3-hydroxyacyl-[acyl-carrier-protein] dehydratase: fabZ.
20) trans-Dodec-2-enoyl-[acp] => Dodecanoyl-[acyl-carrier protein]. Dodecanoyl-[acyl-carrier protein] + NAD+ <=> trans-Dodec-2-enoyl-[acp] + NADH + H+ (R04724, EC 1.3.1.9). Catalysed by enoyl-[acyl-carrier protein] reductase / trans-2-enoyl-CoA reductase (NAD+): NNL38_05460, NNL38_19710.
21) Dodecanoyl-[acyl-carrier protein] + Malonyl-[acyl-carrier protein] => 3-Oxotetradecanoyl-[acp]. Dodecanoyl-[acyl-carrier protein] + Malonyl-[acyl-carrier protein] <=> 3-Oxotetradecanoyl-[acp] + CO2 + Acyl-carrier protein (R04726, EC 2.3.1.179, 2.3.1.41). Catalysed by 3-oxoacyl-[acyl-carrier-protein] synthase I: fabB, NNL38_17675; 3-oxoacyl-[acyl-carrier-protein] synthase II: fabF.
22) 3-Oxotetradecanoyl-[acp] => (3R)-3-Hydroxytetradecanoyl-[acyl-carrier protein]. (3R)-3-Hydroxytetradecanoyl-[acyl-carrier protein] + NADP+ <=> 3-Oxotetradecanoyl-[acp] + NADPH + H+ (R04566, EC 1.1.1.100). Catalysed by 3-oxoacyl-[acyl-carrier protein] reductase: fabG, NNL38_16100, NNL38_17665.
23) (3R)-3-Hydroxytetradecanoyl-[acyl-carrier protein] => trans-Tetradec-2-enoyl-[acp]. (3R)-3-Hydroxytetradecanoyl-[acyl-carrier protein] <=> trans-Tetradec-2-enoyl-[acp] + H2O (R04568, EC 4.2.1.59). Catalysed by 3-hydroxyacyl-[acyl-carrier protein] dehydratase / trans-2-decenoyl-[acyl-carrier protein] isomerase: fabA; 3-hydroxyacyl-[acyl-carrier-protein] dehydratase: fabZ.
24) trans-Tetradec-2-enoyl-[acp] => Tetradecanoyl-[acp]. Tetradecanoyl-[acp] + NAD+ <=> trans-Tetradec-2-enoyl-[acp] + NADH + H+ (R04966, EC 1.3.1.9). Catalysed by enoyl-[acyl-carrier protein] reductase / trans-2-enoyl-CoA reductase (NAD+): NNL38_05460, NNL38_19710.
25) Tetradecanoyl-[acp] + Malonyl-[acyl-carrier protein] => 3-Oxohexadecanoyl-[acp]. Tetradecanoyl-[acp] + Malonyl-[acyl-carrier protein] <=> 3-Oxohexadecanoyl-[acp] + CO2 + Acyl-carrier protein (R04968, EC 2.3.1.179, 2.3.1.41). Catalysed by 3-oxoacyl-[acyl-carrier-protein] synthase I: fabB, NNL38_17675; 3-oxoacyl-[acyl-carrier-protein] synthase II: fabF.
26) 3-Oxohexadecanoyl-[acp] => (3R)-3-Hydroxypalmitoyl-[acyl-carrier protein]. (3R)-3-Hydroxypalmitoyl-[acyl-carrier protein] + NADP+ <=> 3-Oxohexadecanoyl-[acp] + NADPH + H+ (R04543, EC 1.1.1.100). Catalysed by 3-oxoacyl-[acyl-carrier protein] reductase: fabG, NNL38_16100, NNL38_17665.
27) (3R)-3-Hydroxypalmitoyl-[acyl-carrier protein] => trans-Hexadec-2-enoyl-[acp]. (3R)-3-Hydroxypalmitoyl-[acyl-carrier protein] <=> trans-Hexadec-2-enoyl-[acp] + H2O (R04544, EC 4.2.1.59). Catalysed by 3-hydroxyacyl-[acyl-carrier protein] dehydratase / trans-2-decenoyl-[acyl-carrier protein] isomerase: fabA; 3-hydroxyacyl-[acyl-carrier-protein] dehydratase: fabZ.
28) trans-Hexadec-2-enoyl-[acp] => Hexadecanoyl-[acp]. Hexadecanoyl-[acp] + NAD+ <=> trans-Hexadec-2-enoyl-[acp] + NADH + H+ (R04969, EC 1.3.1.9). Catalysed by enoyl-[acyl-carrier protein] reductase / trans-2-enoyl-CoA reductase (NAD+): NNL38_05460, NNL38_19710.

beta-Oxidation (module M00087, complete in this genome)
1) Palmitoyl-CoA => trans-Hexadec-2-enoyl-CoA. Palmitoyl-CoA + FAD <=> trans-Hexadec-2-enoyl-CoA + FADH2 (R01279, EC 1.3.99.-). Catalysed by acyl-CoA dehydrogenase: fadE (NNL38_03270).
2) trans-Hexadec-2-enoyl-CoA <=> (S)-3-Hydroxyhexadecanoyl-CoA. (S)-3-Hydroxyhexadecanoyl-CoA <=> trans-Hexadec-2-enoyl-CoA + H2O (R04738, EC 4.2.1.17). Catalysed by 3-hydroxyacyl-CoA dehydrogenase / enoyl-CoA hydratase / 3-hydroxybutyryl-CoA epimerase: fadJ (NNL38_04035); 3-hydroxyacyl-CoA dehydrogenase / enoyl-CoA hydratase / 3-hydroxybutyryl-CoA epimerase / enoyl-CoA isomerase: fadB (NNL38_00085).
3) (S)-3-Hydroxyhexadecanoyl-CoA <=> 3-Oxopalmitoyl-CoA. (S)-3-Hydroxyhexadecanoyl-CoA + NAD+ <=> 3-Oxopalmitoyl-CoA + NADH + H+ (R04737, EC 1.1.1.35). Catalysed by 3-hydroxyacyl-CoA dehydrogenase / enoyl-CoA hydratase / 3-hydroxybutyryl-CoA epimerase: fadJ; 3-hydroxyacyl-CoA dehydrogenase / enoyl-CoA hydratase / 3-hydroxybutyryl-CoA epimerase / enoyl-CoA isomerase: fadB.
4) 3-Oxopalmitoyl-CoA <=> Tetradecanoyl-CoA + Acetyl-CoA. Tetradecanoyl-CoA + Acetyl-CoA <=> CoA + 3-Oxopalmitoyl-CoA (R03991, EC 2.3.1.16). Catalysed by acetyl-CoA acyltransferase: fadA (NNL38_00080), fadI (NNL38_04030).
5) Tetradecanoyl-CoA => trans-Tetradec-2-enoyl-CoA. Tetradecanoyl-CoA + FAD <=> trans-Tetradec-2-enoyl-CoA + FADH2 (R03990, EC 1.3.99.-). Catalysed by acyl-CoA dehydrogenase: fadE.
6) trans-Tetradec-2-enoyl-CoA <=> (S)-3-Hydroxytetradecanoyl-CoA. (S)-3-Hydroxytetradecanoyl-CoA <=> trans-Tetradec-2-enoyl-CoA + H2O (R04740, EC 4.2.1.17). Catalysed by 3-hydroxyacyl-CoA dehydrogenase / enoyl-CoA hydratase / 3-hydroxybutyryl-CoA epimerase: fadJ; 3-hydroxyacyl-CoA dehydrogenase / enoyl-CoA hydratase / 3-hydroxybutyryl-CoA epimerase / enoyl-CoA isomerase: fadB.
7) (S)-3-Hydroxytetradecanoyl-CoA <=> 3-Oxotetradecanoyl-CoA. (S)-3-Hydroxytetradecanoyl-CoA + NAD+ <=> 3-Oxotetradecanoyl-CoA + NADH (R04739, EC 1.1.1.35). Catalysed by 3-hydroxyacyl-CoA dehydrogenase / enoyl-CoA hydratase / 3-hydroxybutyryl-CoA epimerase: fadJ; 3-hydroxyacyl-CoA dehydrogenase / enoyl-CoA hydratase / 3-hydroxybutyryl-CoA epimerase / enoyl-CoA isomerase: fadB.
8) 3-Oxotetradecanoyl-CoA <=> Lauroyl-CoA + Acetyl-CoA. Lauroyl-CoA + Acetyl-CoA <=> CoA + 3-Oxotetradecanoyl-CoA (R03858, EC 2.3.1.16). Catalysed by acetyl-CoA acyltransferase: fadA, fadI.
9) Lauroyl-CoA => 2-trans-Dodecenoyl-CoA. Lauroyl-CoA + FAD <=> 2-trans-Dodecenoyl-CoA + FADH2 (R03857, EC 1.3.99.-). Catalysed by acyl-CoA dehydrogenase: fadE.
10) 2-trans-Dodecenoyl-CoA <=> (S)-3-Hydroxydodecanoyl-CoA. (S)-3-Hydroxydodecanoyl-CoA <=> 2-trans-Dodecenoyl-CoA + H2O (R04170, EC 4.2.1.17). Catalysed by 3-hydroxyacyl-CoA dehydrogenase / enoyl-CoA hydratase / 3-hydroxybutyryl-CoA epimerase: fadJ; 3-hydroxyacyl-CoA dehydrogenase / enoyl-CoA hydratase / 3-hydroxybutyryl-CoA epimerase / enoyl-CoA isomerase: fadB.
11) (S)-3-Hydroxydodecanoyl-CoA <=> 3-Oxododecanoyl-CoA. (S)-3-Hydroxydodecanoyl-CoA + NAD+ <=> 3-Oxododecanoyl-CoA + NADH + H+ (R04741, EC 1.1.1.35). Catalysed by 3-hydroxyacyl-CoA dehydrogenase / enoyl-CoA hydratase / 3-hydroxybutyryl-CoA epimerase: fadJ; 3-hydroxyacyl-CoA dehydrogenase / enoyl-CoA hydratase / 3-hydroxybutyryl-CoA epimerase / enoyl-CoA isomerase: fadB.
12) 3-Oxododecanoyl-CoA <=> Decanoyl-CoA + Acetyl-CoA. Decanoyl-CoA + Acetyl-CoA <=> CoA + 3-Oxododecanoyl-CoA (R04742, EC 2.3.1.16). Catalysed by acetyl-CoA acyltransferase: fadA, fadI.
13) Decanoyl-CoA => trans-Dec-2-enoyl-CoA. Decanoyl-CoA + FAD <=> trans-Dec-2-enoyl-CoA + FADH2 (R04754, EC 1.3.99.-). Catalysed by acyl-CoA dehydrogenase: fadE.
14) trans-Dec-2-enoyl-CoA <=> (S)-Hydroxydecanoyl-CoA. (S)-Hydroxydecanoyl-CoA <=> trans-Dec-2-enoyl-CoA + H2O (R04744, EC 4.2.1.17). Catalysed by 3-hydroxyacyl-CoA dehydrogenase / enoyl-CoA hydratase / 3-hydroxybutyryl-CoA epimerase: fadJ; 3-hydroxyacyl-CoA dehydrogenase / enoyl-CoA hydratase / 3-hydroxybutyryl-CoA epimerase / enoyl-CoA isomerase: fadB.
15) (S)-Hydroxydecanoyl-CoA <=> 3-Oxodecanoyl-CoA. Reaction R04743.
16) 3-Oxodecanoyl-CoA <=> Octanoyl-CoA + Acetyl-CoA. Octanoyl-CoA + Acetyl-CoA <=> CoA + 3-Oxodecanoyl-CoA (R03778, EC 2.3.1.16). Catalysed by acetyl-CoA acyltransferase: fadA, fadI.
17) Octanoyl-CoA => trans-Oct-2-enoyl-CoA. Octanoyl-CoA + FAD <=> trans-Oct-2-enoyl-CoA + FADH2 (R03777, EC 1.3.99.-). Catalysed by acyl-CoA dehydrogenase: fadE.
18) trans-Oct-2-enoyl-CoA <=> (S)-3-Hydroxyoctanoyl-CoA. (S)-3-Hydroxyoctanoyl-CoA <=> trans-Oct-2-enoyl-CoA + H2O (R04746, EC 4.2.1.17). Catalysed by 3-hydroxyacyl-CoA dehydrogenase / enoyl-CoA hydratase / 3-hydroxybutyryl-CoA epimerase: fadJ; 3-hydroxyacyl-CoA dehydrogenase / enoyl-CoA hydratase / 3-hydroxybutyryl-CoA epimerase / enoyl-CoA isomerase: fadB.
19) (S)-3-Hydroxyoctanoyl-CoA <=> 3-Oxooctanoyl-CoA. (S)-3-Hydroxyoctanoyl-CoA + NAD+ <=> 3-Oxooctanoyl-CoA + NADH + H+ (R04745, EC 1.1.1.35). Catalysed by 3-hydroxyacyl-CoA dehydrogenase / enoyl-CoA hydratase / 3-hydroxybutyryl-CoA epimerase: fadJ; 3-hydroxyacyl-CoA dehydrogenase / enoyl-CoA hydratase / 3-hydroxybutyryl-CoA epimerase / enoyl-CoA isomerase: fadB.
20) 3-Oxooctanoyl-CoA <=> Hexanoyl-CoA + Acetyl-CoA. Hexanoyl-CoA + Acetyl-CoA <=> CoA + 3-Oxooctanoyl-CoA (R04747, EC 2.3.1.16). Catalysed by acetyl-CoA acyltransferase: fadA, fadI.
21) Hexanoyl-CoA => trans-Hex-2-enoyl-CoA. Hexanoyl-CoA + FAD <=> trans-Hex-2-enoyl-CoA + FADH2 (R04751, EC 1.3.99.-). Catalysed by acyl-CoA dehydrogenase: fadE.
22) trans-Hex-2-enoyl-CoA <=> (S)-Hydroxyhexanoyl-CoA. (S)-Hydroxyhexanoyl-CoA <=> trans-Hex-2-enoyl-CoA + H2O (R04749, EC 4.2.1.17). Catalysed by 3-hydroxyacyl-CoA dehydrogenase / enoyl-CoA hydratase / 3-hydroxybutyryl-CoA epimerase: fadJ; 3-hydroxyacyl-CoA dehydrogenase / enoyl-CoA hydratase / 3-hydroxybutyryl-CoA epimerase / enoyl-CoA isomerase: fadB.
23) (S)-Hydroxyhexanoyl-CoA <=> 3-Oxohexanoyl-CoA. (S)-Hydroxyhexanoyl-CoA + NAD+ <=> 3-Oxohexanoyl-CoA + NADH + H+ (R04748, EC 1.1.1.35). Catalysed by 3-hydroxyacyl-CoA dehydrogenase / enoyl-CoA hydratase / 3-hydroxybutyryl-CoA epimerase: fadJ; 3-hydroxyacyl-CoA dehydrogenase / enoyl-CoA hydratase / 3-hydroxybutyryl-CoA epimerase / enoyl-CoA isomerase: fadB.
24) 3-Oxohexanoyl-CoA <=> Butanoyl-CoA + Acetyl-CoA. Acetyl-CoA + Butanoyl-CoA <=> CoA + 3-Oxohexanoyl-CoA (R01177, EC 2.3.1.16, 2.3.1.9). Catalysed by acetyl-CoA C-acetyltransferase: NNL38_16130, NNL38_17370, NNL38_22620; acetyl-CoA acyltransferase: fadA, fadI.
25) Butanoyl-CoA <=> Crotonoyl-CoA. Butanoyl-CoA + FAD <=> FADH2 + Crotonoyl-CoA (R01175, EC 1.3.99.-). Catalysed by acyl-CoA dehydrogenase: fadE.
26) Crotonoyl-CoA <=> (S)-3-Hydroxybutanoyl-CoA. (S)-3-Hydroxybutanoyl-CoA <=> Crotonoyl-CoA + H2O (R03026, EC 4.2.1.17). Catalysed by 3-hydroxyacyl-CoA dehydrogenase / enoyl-CoA hydratase / 3-hydroxybutyryl-CoA epimerase: fadJ; 3-hydroxyacyl-CoA dehydrogenase / enoyl-CoA hydratase / 3-hydroxybutyryl-CoA epimerase / enoyl-CoA isomerase: fadB.
27) (S)-3-Hydroxybutanoyl-CoA <=> Acetoacetyl-CoA. (S)-3-Hydroxybutanoyl-CoA + NAD+ <=> Acetoacetyl-CoA + NADH + H+ (R01975, EC 1.1.1.35). Catalysed by 3-hydroxyacyl-CoA dehydrogenase / enoyl-CoA hydratase / 3-hydroxybutyryl-CoA epimerase: fadJ; 3-hydroxyacyl-CoA dehydrogenase / enoyl-CoA hydratase / 3-hydroxybutyryl-CoA epimerase / enoyl-CoA isomerase: fadB.
28) Acetoacetyl-CoA <=> Acetyl-CoA. 2 Acetyl-CoA <=> CoA + Acetoacetyl-CoA (R00238, EC 2.3.1.16, 2.3.1.9). Catalysed by acetyl-CoA C-acetyltransferase: NNL38_16130, NNL38_17370, NNL38_22620; acetyl-CoA acyltransferase: fadA, fadI.

Fatty acid biosynthesis, initiation (module M00082, complete in this genome)
1) Acetyl-CoA => Malonyl-CoA. ATP + Acetyl-CoA + HCO3- <=> ADP + Orthophosphate + Malonyl-CoA (R00742, EC 6.4.1.2). Catalysed by acetyl-CoA carboxylase, biotin carboxylase subunit: accC (NNL38_14970); acetyl-CoA carboxylase carboxyl transferase subunit alpha: accA (NNL38_03080); acetyl-CoA carboxylase carboxyl transferase subunit beta: accD (NNL38_11410); acetyl-CoA carboxylase biotin carboxyl carrier protein: accB (NNL38_14965).
2) Malonyl-CoA => Malonyl-[acyl-carrier protein]. Malonyl-CoA + Acyl-carrier protein <=> CoA + Malonyl-[acyl-carrier protein] (R01626, EC 2.3.1.39). Catalysed by [acyl-carrier-protein] S-malonyltransferase: fabD (NNL38_10530).
3) From the substrate of step 1: Acetyl-CoA => Acetyl-[acyl-carrier protein]. Reaction R01624.
4) Acetyl-[acyl-carrier protein] + Malonyl-[acyl-carrier protein] => Acetoacetyl-[acp]. Reaction R04355 (fabB, NNL38_17675, fabF), as in step 1 of module M00083.
  Alternative to steps 3-4: Acetyl-CoA + Malonyl-[acyl-carrier protein] => Acetoacetyl-[acp]. Acetyl-CoA + Malonyl-[acyl-carrier protein] <=> Acetoacetyl-[acp] + CoA + CO2 (R10707, EC 2.3.1.180). Catalysed by 3-oxoacyl-[acyl-carrier-protein] synthase III: NNL38_07465, NNL38_10535; acetoacetyl-[acyl-carrier protein] synthase: NNL38_23405.

Further reactions
  Hexadecanoic acid => Palmitoyl-CoA. ATP + Hexadecanoic acid + CoA <=> AMP + Palmitoyl-CoA + Diphosphate (R01280, EC 6.2.1.3). Catalysed by long-chain-fatty-acid---CoA ligase: fadD (NNL38_04610), NNL38_14040, NNL38_17420, NNL38_18925.
  Hexadecanoyl-[acp] => 3-Oxostearoyl-[acp]. Hexadecanoyl-[acp] + Malonyl-[acyl-carrier protein] <=> 3-Oxostearoyl-[acp] + Acyl-carrier protein + CO2 (R07762, EC 2.3.1.179, 2.3.1.41). Catalysed by 3-oxoacyl-[acyl-carrier-protein] synthase I: fabB, NNL38_17675; 3-oxoacyl-[acyl-carrier-protein] synthase II: fabF.
  3-Oxostearoyl-[acp] => (3R)-3-Hydroxyoctadecanoyl-[acyl-carrier protein]. 3-Oxostearoyl-[acp] + NADPH + H+ <=> (3R)-3-Hydroxyoctadecanoyl-[acyl-carrier protein] + NADP+ (R07763, EC 1.1.1.100). Catalysed by 3-oxoacyl-[acyl-carrier protein] reductase: fabG, NNL38_16100, NNL38_17665.
  (3R)-3-Hydroxyoctadecanoyl-[acyl-carrier protein] => (2E)-Octadecenoyl-[acp]. (3R)-3-Hydroxyoctadecanoyl-[acyl-carrier protein] <=> (2E)-Octadecenoyl-[acp] + H2O (R07764, EC 2.3.1.-, 4.2.1.-). Catalysed by 3-hydroxyacyl-[acyl-carrier-protein] dehydratase: fabZ.

Modules complete in this genome
  beta-Oxidation, acyl-CoA synthesis (M00086)
  Fatty acid biosynthesis, initiation (M00082)
  Fatty acid biosynthesis, elongation (M00083)
  beta-Oxidation (M00087)
